One subsystem of Pseudomonas aeruginosa PAO1 SEED model (ModelSEED/ProjectNotebooks), a genome-scale metabolic model of Pseudomonas aeruginosa PAO1: 33 reactions and 15 genes.

1. (3R)-3-Hydroxybutanoyl-[acyl-carrier-protein] hydro-lyase, EC 2.3.1.85
   (R)-3-Hydroxydecanoyl-[acyl-carrier protein] <=> H2O + (2E)-Decenoyl-[acp]  (cytosol)
   Genes: peg.1611 or peg.3645

2. Decanoyl-[acyl-carrier protein]:malonyl-CoA, EC 1.3.1.9
   NADH + H+ + (2E)-Decenoyl-[acp] => NAD + Decanoyl-ACP  (cytosol)
   Genes: peg.1807

3. Decanoyl-[acyl-carrier protein]:malonyl-[acyl-carrier-protein], EC 2.3.1.41
   H+ + Decanoyl-ACP + Malonyl-acyl-carrierprotein- => CO2 + 3-oxododecanoyl-acp + ACP  (cytosol)
   Genes: peg.1610 or peg.2965

4. (3R)-3-Hydroxydodecanoyl-[acyl-carrier-protein]:NADP+ oxidoreductase, EC 1.1.1.100
   NADP + D-3-Hydroxydodecanoyl-[acp] <=> NADPH + H+ + 3-oxododecanoyl-acp  (cytosol)
   Genes: peg.2967 or peg.4784

5. [Acyl-carrier-protein] 4'-pantetheine-phosphohydrolase, EC 3.1.4.14
   H2O + ACP <=> Phosphopantetheine + apo-ACP  (cytosol)
   Genes: peg.4353

6. CoA:apo-[acyl-carrier-protein] pantetheinephosphotransferase, EC 2.7.8.7
   CoA + apo-ACP <=> Adenosine 3-5-bisphosphate + ACP  (cytosol)
   Genes: peg.1166

7. malonyl-ACP:[acyl-carrier-protein] transferase, EC 2.3.1.0
   Malonyl-CoA + ACP <=> CoA + Malonyl-acyl-carrierprotein-  (cytosol)
   Genes: peg.2968

8. butyryl-[acyl-carrier protein]:malonyl-[acyl-carrier-protein], EC 2.3.1.41
   H+ + Butyryl-ACP + Malonyl-acyl-carrierprotein- => CO2 + 3-Oxohexanoyl-[acp] + ACP  (cytosol)
   Genes: peg.1610 or peg.2965

9. (3R)-3-Hydroxyhexanoyl-[acyl-carrier-protein]:NADP+ oxidoreductase, EC 1.1.1.100
   NADP + D-3-Hydroxyhexanoyl-[acp] <=> NADPH + H+ + 3-Oxohexanoyl-[acp]  (cytosol)
   Genes: peg.2967 or peg.4784

10. Tetradecanoyl-[acyl-carrier protein]:malonyl-[acyl-carrier-protein], EC 2.3.1.41
   H+ + Myristoyl-ACP + Malonyl-acyl-carrierprotein- => CO2 + 3-oxohexadecanoyl-acp + ACP  (cytosol)
   Genes: peg.1610 or peg.2965

11. (3R)-3-Hydroxypalmitoyl-[acyl-carrier-protein]:NADP+ oxidoreductase, EC 1.1.1.100
   NADP + R-3-hydroxypalmitoyl-acyl-carrierprotein- <=> NADPH + H+ + 3-oxohexadecanoyl-acp  (cytosol)
   Genes: peg.2967 or peg.4784

12. hexanoyl-[acyl-carrier protein]:malonyl-[acyl-carrier-protein], EC 2.3.1.41
   H+ + Hexanoyl-ACP + Malonyl-acyl-carrierprotein- => CO2 + 3-oxooctanoyl-acp + ACP  (cytosol)
   Genes: peg.1610 or peg.2965

13. (3R)-3-Hydroxyoctanoyl-[acyl-carrier-protein]:NADP+ oxidoreductase, EC 1.1.1.100
   NADP + (R)-3-Hydroxyoctanoyl-[acyl-carrier protein] <=> NADPH + H+ + 3-oxooctanoyl-acp  (cytosol)
   Genes: peg.2967 or peg.4784

14. Acyl-[acyl-carrier-protein]:malonyl-[acyl-carrier-protein], EC 2.3.1.41
   H+ + Malonyl-acyl-carrierprotein- + Acetyl-ACP => CO2 + Acetoacetyl-ACP + ACP  (cytosol)
   Genes: peg.1610 or peg.2965

15. (3R)-3-Hydroxybutanoyl-[acyl-carrier protein]:NADP+ oxidoreductase, EC 1.1.1.100
   NADP + (R)-3-Hydroxybutanoyl-[acyl-carrier protein] <=> NADPH + H+ + Acetoacetyl-ACP  (cytosol)
   Genes: peg.2967 or peg.4784

16. dodecanoyl-[acyl-carrier-protein]:malonyl-[acyl-carrier-protein], EC 2.3.1.41
   H+ + Dodecanoyl-ACP + Malonyl-acyl-carrierprotein- => CO2 + 3-oxotetradecanoyl-acp + ACP  (cytosol)
   Genes: peg.1610 or peg.2965

17. (3R)-3-Hydroxytetradecanoyl-[acyl-carrier-protein]:NADP+, EC 1.1.1.100
   NADP + HMA <=> NADPH + H+ + 3-oxotetradecanoyl-acp  (cytosol)
   Genes: peg.2967 or peg.4784

18. Octanoyl-[acyl-carrier protein]:malonyl-[acyl-carrier-protein], EC 2.3.1.41
   H+ + Octanoyl-ACP + Malonyl-acyl-carrierprotein- => CO2 + 3-oxodecanoyl-acp + ACP  (cytosol)
   Genes: peg.1610 or peg.2965

19. (3R)-3-Hydroxydecanoyl-[acyl-carrier-protein]:NADP+ oxidoreductase, EC 1.1.1.100
   NADP + (R)-3-Hydroxydecanoyl-[acyl-carrier protein] <=> NADPH + H+ + 3-oxodecanoyl-acp  (cytosol)
   Genes: peg.2967 or peg.4784

20. (3R)-3-Hydroxybutanoyl-[acyl-carrier-protein] hydro-lyase, EC 2.3.1.85
   D-3-Hydroxyhexanoyl-[acp] <=> H2O + (2E)-Hexenoyl-[acp]  (cytosol)
   Genes: peg.1611 or peg.3645

21. Hexanoyl-[acyl-carrier protein]:malonyl-CoA, EC 1.3.1.9
   NADH + H+ + (2E)-Hexenoyl-[acp] => NAD + Hexanoyl-ACP  (cytosol)
   Genes: peg.1807

22. (3R)-3-Hydroxypalmitoyl-[acyl-carrier-protein] hydro-lyase, EC 2.3.1.85
   HMA <=> H2O + (2E)-Tetradecenoyl-[acp]  (cytosol)
   Genes: peg.1611 or peg.3645

23. Tetradecanoyl-[acyl-carrier protein]:malonyl-CoA, EC 1.3.1.9
   NADH + H+ + (2E)-Tetradecenoyl-[acp] => NAD + Myristoyl-ACP  (cytosol)
   Genes: peg.1807

24. (3R)-3-Hydroxybutanoyl-[acyl-carrier-protein] hydro-lyase, EC 2.3.1.85
   (R)-3-Hydroxyoctanoyl-[acyl-carrier protein] <=> H2O + (2E)-Octenoyl-[acp]  (cytosol)
   Genes: peg.1611 or peg.3645

25. Octanoyl-[acyl-carrier protein]:malonyl-CoA, EC 1.3.1.9
   NADH + H+ + (2E)-Octenoyl-[acp] => NAD + Octanoyl-ACP  (cytosol)
   Genes: peg.1807

26. (3R)-3-Hydroxypalmitoyl-[acyl-carrier-protein] hydro-lyase, EC 2.3.1.85
   R-3-hydroxypalmitoyl-acyl-carrierprotein- <=> H2O + (2E)-Hexadecenoyl-[acp]  (cytosol)
   Genes: peg.1611 or peg.3645

27. Hexadecanoyl-[acyl-carrier protein]:malonyl-CoA, EC 1.3.1.9
   NADH + H+ + (2E)-Hexadecenoyl-[acp] => NAD + hexadecanoyl-acp  (cytosol)
   Genes: peg.1807

28. (3R)-3-Hydroxybutanoyl-[acyl-carrier-protein] hydro-lyase, EC 4.2.1.58
   (R)-3-Hydroxybutanoyl-[acyl-carrier protein] <=> H2O + But-2-enoyl-[acyl-carrier protein]  (cytosol)
   Genes: peg.1611 or peg.3645

29. Butyryl-[acyl-carrier protein]:malonyl-CoA, EC 1.3.1.9
   NADH + H+ + But-2-enoyl-[acyl-carrier protein] => NAD + Butyryl-ACP  (cytosol)
   Genes: peg.1807

30. (3R)-3-Hydroxybutanoyl-[acyl-carrier-protein] hydro-lyase, EC 2.3.1.85
   D-3-Hydroxydodecanoyl-[acp] <=> H2O + (2E)-Dodecenoyl-[acp]  (cytosol)
   Genes: peg.1611 or peg.3645

31. Dodecanoyl-[acyl-carrier protein]:malonyl-CoA, EC 1.3.1.9
   NADH + H+ + (2E)-Dodecenoyl-[acp] => NAD + Dodecanoyl-ACP  (cytosol)
   Genes: peg.1807

32. Acetyl-CoA:carbon-dioxide ligase (ADP-forming), EC 6.4.1.2
   Acetyl-CoA + Carboxybiotin-carboxyl-carrier protein <=> Malonyl-CoA + Holo-[carboxylase]  (cytosol)
   Genes: peg.3112 and peg.3639

33. biotin-carboxyl-carrier-protein:carbon-dioxide ligase (ADP-forming), EC 6.3.4.14
   ATP + H2CO3 + Holo-[carboxylase] <=> ADP + Phosphate + H+ + Carboxybiotin-carboxyl-carrier protein  (cytosol)
   Genes: peg.4280 and peg.4844 and peg.4845

Subsystem: Fatty Acid Biosynthesis FASII